Sulfur cycle - Bradyrhizobium commune
KEGG pathway bcou01320
Organism: Bradyrhizobium commune (Prokaryotes > Bacteria > Alphaproteobacteria > Bradyrhizobium)
Projected from a reference pathway through KEGG orthologs, so not all of it need apply to this organism.
Class: Pathway map

Assimilatory sulfate reduction, sulfate => H2S (module M00176, complete in this genome):
1) Sulfate => Adenylyl sulfate. ATP + Sulfate <=> Diphosphate + Adenylyl sulfate (R00529, EC 2.7.7.4). Catalysed by bifunctional enzyme CysN/CysC: cysC (IC761_05400); sulfate adenylyltransferase subunit 2: IC761_05405.
2) Adenylyl sulfate => 3'-Phosphoadenylyl sulfate. ATP + Adenylyl sulfate <=> ADP + 3'-Phosphoadenylyl sulfate (R00509, EC 2.7.1.25). Catalysed by bifunctional enzyme CysN/CysC: cysC.
3) 3'-Phosphoadenylyl sulfate => Sulfite. Thioredoxin + 3'-Phosphoadenylyl sulfate <=> Thioredoxin disulfide + Sulfite + Adenosine 3',5'-bisphosphate (R02021, EC 1.8.4.8). Catalysed by phosphoadenosine phosphosulfate reductase: IC761_05430.
4) Sulfite => Hydrogen sulfide. Hydrogen sulfide + 3 NADP+ + 3 H2O <=> Sulfite + 3 NADPH + 3 H+ (R00858, EC 1.8.1.2). Catalysed by sulfite reductase (NADPH) flavoprotein alpha-component: IC761_17995; sulfite reductase (NADPH) hemoprotein beta-component: IC761_05420.

Further reactions:
Thiosulfate => Sulfate. Thiosulfate + 5 H2O + 8 Ferricytochrome c <=> 2 Sulfate + 8 Ferrocytochrome c + 10 H+ (R10151). Catalysed by L-cysteine S-thiosulfotransferase: soxA (IC761_25615), soxA (IC761_34960); L-cysteine S-thiosulfotransferase: soxX (IC761_25600), soxX (IC761_34945); S-sulfosulfanyl-L-cysteine sulfohydrolase: soxB (IC761_34970); sulfane dehydrogenase subunit SoxC: soxC (IC761_10920); sulfur-oxidizing protein SoxY: IC761_10520, IC761_25605, soxY (IC761_34950); sulfur-oxidizing protein SoxZ: soxZ (IC761_25610), soxZ (IC761_34955); S-disulfanyl-L-cysteine oxidoreductase SoxD: IC761_10925.
Hydrogen sulfide => Sulfur. Hydrogen sulfide + 2 Ferricytochrome c <=> Sulfur + 2 Ferrocytochrome c + 2 H+ (R09499, EC 1.8.2.3). Catalysed by sulfide dehydrogenase [flavocytochrome c] flavoprotein chain: IC761_25595.
Hydrogen sulfide => L-Cysteine. O-Acetyl-L-serine + Hydrogen sulfide <=> L-Cysteine + Acetate (R00897, EC 2.5.1.47). Catalysed by cysteine synthase: cysK (IC761_17590), IC761_18600, cysK (IC761_20355).

Modules complete in this genome:
Cysteine biosynthesis, serine => cysteine (M00021)
Assimilatory sulfate reduction, sulfate => H2S (M00176)
Sulfur oxidation, SOX system, thiosulfate => sulfate (M00595)
